One subsystem of GCA_014131695.1 (dienerlab/2026_strain_course), a genome-scale metabolic model of an organism or community that the file does not name: 75 reactions and 6 genes.

reaction | equation | compartment | EC | gene rule | PMID
(3R)-3-Hydroxybutanoyl-[acyl-carrier-protein] hydro-lyase | (R)-3-Hydroxybutanoyl-[acyl-carrier protein] → H2O + But-2-enoyl-[acyl-carrier protein] | cytosol | 4.2.1.59 | - | -
Butyryl-[acyl-carrier protein]:malonyl-CoA C-acyltransferase(decarboxylating, oxoacyl- and enoyl-reducing and thioester-hydrolysing) | H+ + NADPH + But-2-enoyl-[acyl-carrier protein] → NADP + Butyryl-ACP | cytosol | 1.3.1.10, 1.3.1.104, 1.3.1.39 | CP036346_1_500 | -
butyryl-[acyl-carrier protein]:malonyl-[acyl-carrier-protein] C-acyltransferase (decarboxylating) | H+ + Butyryl-ACP + Malonyl-acyl-carrierprotein- → CO2 + 3-Oxohexanoyl-[acp] + ACP | cytosol | 2.3.1.179, 2.3.1.41 | CP036346_1_499 or CP036346_1_504 | -
(3R)-3-Hydroxyhexanoyl-[acyl-carrier-protein]:NADP+ oxidoreductase | NADP + D-3-Hydroxyhexanoyl-[acp] ⇌ H+ + NADPH + 3-Oxohexanoyl-[acp] | cytosol | 1.1.1.100 | CP036346_1_503 | -
3-hydroxyacyl-[acyl-carrier-protein] dehydratase (n-C4:0) | (R)-3-Hydroxyacyl-[acyl-carrier protein] ⇌ H2O + But-2-enoyl-[acyl-carrier protein] | cytosol | 4.2.1.59 | - | -
(3R)-3-Hydroxybutanoyl-[acyl-carrier-protein] hydro-lyase | D-3-Hydroxyhexanoyl-[acp] ⇌ H2O + (2E)-Hexenoyl-[acp] | cytosol | 4.2.1.59 | - | -
Hexanoyl-[acyl-carrier protein]:oxoacyl- and enoyl-reducing and thioester-hydrolysing) | H+ + NADPH + (2E)-Hexenoyl-[acp] → NADP + Hexanoyl-ACP | cytosol | 1.3.1.10, 1.3.1.104, 1.3.1.39 | CP036346_1_500 | -
hexanoyl-[acyl-carrier protein]:malonyl-[acyl-carrier-protein] C-acyltransferase (decarboxylating) | H+ + Hexanoyl-ACP + Malonyl-acyl-carrierprotein- → CO2 + 3-oxooctanoyl-acp + ACP | cytosol | 2.3.1.179, 2.3.1.41 | CP036346_1_499 or CP036346_1_504 | -
(3R)-3-Hydroxyoctanoyl-[acyl-carrier-protein]:NADP+ oxidoreductase | NADP + (R)-3-Hydroxyoctanoyl-[acyl-carrier protein] ⇌ H+ + NADPH + 3-oxooctanoyl-acp | cytosol | 1.1.1.100 | CP036346_1_503 | -
(3R)-3-Hydroxypalmitoyl-[acyl-carrier-protein] hydro-lyase | R-3-hydroxypalmitoyl-acyl-carrierprotein- ⇌ H2O + (2E)-Hexadecenoyl-[acp] | cytosol | 4.2.1.59 | - | -
Hexadecanoyl-[acyl-carrier protein:malonyl-CoA C-acyltransferase(decarboxylating, oxoacyl- and enoyl-reducing and thioester-hydrolysing) | H+ + NADPH + (2E)-Hexadecenoyl-[acp] → NADP + hexadecanoyl-acp | cytosol | 1.3.1.10, 1.3.1.104, 1.3.1.39 | CP036346_1_500 | -
trans hexadecenoyl-[acp] reductase (NADPH, B-specific) | H+ + NADPH + (2E)-Hexadecenoyl-[acp] ⇌ NADP + Palmitoyl-ACP | cytosol | 1.3.1.10, 1.3.1.104, 1.3.1.39 | CP036346_1_500 | -
3-oxoacyl-[acyl-carrier-protein] synthase (n-C18:0) | H+ + Malonyl-acyl-carrierprotein- + Palmitoyl-ACP → CO2 + ACP + 3-Oxooctadecanoyl-[acyl-carrier protein] | cytosol | 2.3.1.179, 2.3.1.41 | CP036346_1_504 | -
3-oxoacyl-[acyl-carrier-protein] reductase (n-C18:0) | H+ + NADPH + 3-Oxooctadecanoyl-[acyl-carrier protein] ⇌ NADP + R-3-Hydroxyoctadecanoyl-acyl-carrierprotein- | cytosol | 1.1.1.100 | CP036346_1_503 | -
3-hydroxyacyl-[acyl-carrier-protein] dehydratase (n-C18:0) | R-3-Hydroxyoctadecanoyl-acyl-carrierprotein- → H2O + trans-octadec-2-enoyl-[acyl-carrier protein] | cytosol | 4.2.1.59 | - | -
(3R)-3-Hydroxybutanoyl-[acyl-carrier-protein] hydro-lyase | (R)-3-Hydroxyoctanoyl-[acyl-carrier protein] → H2O + (2E)-Octenoyl-[acp] | cytosol | 4.2.1.59 | - | -
Octanoyl-[acyl-carrier protein]:malonyl-CoA C-acyltransferase(decarboxylating, oxoacyl- and enoyl-reducing and thioester-hydrolysing) | H+ + NADPH + (2E)-Octenoyl-[acp] → NADP + Octanoyl-ACP | cytosol | 1.3.1.10, 1.3.1.104, 1.3.1.39 | CP036346_1_500 | -
Octanoyl-[acyl-carrier protein]:malonyl-[acyl-carrier-protein] C-acyltransferase (decarboxylating) | H+ + Octanoyl-ACP + Malonyl-acyl-carrierprotein- → CO2 + 3-oxodecanoyl-acp + ACP | cytosol | 2.3.1.179, 2.3.1.41 | CP036346_1_499 or CP036346_1_504 | -
(3R)-3-Hydroxydecanoyl-[acyl-carrier-protein]:NADP+ oxidoreductase | H+ + NADPH + 3-oxodecanoyl-acp → NADP + (R)-3-Hydroxydecanoyl-[acyl-carrier protein] | cytosol | 1.1.1.100 | CP036346_1_503 | -
(3R)-3-Hydroxybutanoyl-[acyl-carrier-protein] hydro-lyase | (R)-3-Hydroxydecanoyl-[acyl-carrier protein] ⇌ H2O + (2E)-Decenoyl-[acp] | cytosol | 4.2.1.59 | - | -
Decanoyl-[acyl-carrier protein]:malonyl-CoA C-acyltransferase(decarboxylating, oxoacyl- and enoyl-reducing and thioester-hydrolysing) | H+ + NADPH + (2E)-Decenoyl-[acp] → NADP + Decanoyl-ACP | cytosol | 1.3.1.10, 1.3.1.104, 1.3.1.39 | CP036346_1_500 | -
Decanoyl-[acyl-carrier protein]:malonyl-[acyl-carrier-protein] C-acyltransferase (decarboxylating) | H+ + Decanoyl-ACP + Malonyl-acyl-carrierprotein- → CO2 + 3-oxododecanoyl-acp + ACP | cytosol | 2.3.1.179, 2.3.1.41 | CP036346_1_499 or CP036346_1_504 | -
(3R)-3-Hydroxydodecanoyl-[acyl-carrier-protein]:NADP+ oxidoreductase | NADP + D-3-Hydroxydodecanoyl-[acp] ⇌ H+ + NADPH + 3-oxododecanoyl-acp | cytosol | 1.1.1.100 | CP036346_1_503 | -
(3R)-3-Hydroxypalmitoyl-[acyl-carrier-protein] hydro-lyase | HMA ⇌ H2O + (2E)-Tetradecenoyl-[acp] | cytosol | 4.2.1.59 | - | -
Tetradecanoyl-[acyl-carrier protein]:malonyl-CoA C-acyltransferase(decarboxylating, oxoacyl- and enoyl-reducing and thioester-hydrolysing) | H+ + NADPH + (2E)-Tetradecenoyl-[acp] → NADP + Myristoyl-ACP | cytosol | 1.3.1.10, 1.3.1.104, 1.3.1.39 | CP036346_1_500 | -
Tetradecanoyl-[acyl-carrier protein]:malonyl-[acyl-carrier-protein] C-acyltransferase (decarboxylating) | H+ + Myristoyl-ACP + Malonyl-acyl-carrierprotein- → CO2 + 3-oxohexadecanoyl-acp + ACP | cytosol | 2.3.1.179, 2.3.1.41 | CP036346_1_499 or CP036346_1_504 | -
(3R)-3-Hydroxypalmitoyl-[acyl-carrier-protein]:NADP+ oxidoreductase | NADP + R-3-hydroxypalmitoyl-acyl-carrierprotein- ⇌ H+ + NADPH + 3-oxohexadecanoyl-acp | cytosol | 1.1.1.100 | CP036346_1_503 | -
(3R)-3-Hydroxybutanoyl-[acyl-carrier protein]:NADP+ oxidoreductase | NADP + (R)-3-Hydroxybutanoyl-[acyl-carrier protein] ⇌ H+ + NADPH + Acetoacetyl-ACP | cytosol | 1.1.1.100 | CP036346_1_503 | -
(3R)-3-Hydroxytetradecanoyl-[acyl-carrier-protein]:NADP+ oxidoreductase | NADP + HMA ⇌ H+ + NADPH + 3-oxotetradecanoyl-acp | cytosol | 1.1.1.100 | CP036346_1_503 | -
Acyl-[acyl-carrier-protein]:malonyl-[acyl-carrier-protein] C-acyltransferase (decarboxylating) | H+ + Malonyl-acyl-carrierprotein- + Acetyl-ACP → CO2 + Acetoacetyl-ACP + ACP | cytosol | 2.3.1.179, 2.3.1.41 | CP036346_1_499 or CP036346_1_504 | -
Dodecanoyl-[acyl-carrier protein]: malonyl-CoA C-acyltransferase(decarboxylating, oxoacyl- and enoyl-reducing and thioester-hydrolysing) | H+ + NADPH + (2E)-Dodecenoyl-[acp] → NADP + Dodecanoyl-ACP | cytosol | 1.3.1.10, 1.3.1.104, 1.3.1.39 | CP036346_1_500 | -
dodecanoyl-[acyl-carrier-protein]:malonyl-[acyl-carrier-protein] C-acyltransferase (decarboxylating) | H+ + Dodecanoyl-ACP + Malonyl-acyl-carrierprotein- → CO2 + 3-oxotetradecanoyl-acp + ACP | cytosol | 2.3.1.179, 2.3.1.41 | CP036346_1_499 or CP036346_1_504 | -
Dodecanoyl-[acyl-carrier-protein] hydrolase | H2O + Dodecanoyl-ACP → H+ + ACP + ddca | cytosol | 3.1.2.21 | CP036346_1_1387 or CP036346_1_1587 | -
4-methyl-3-oxo-hexanoyl-ACP:NADP+ oxidoreductase | H+ + NADPH + 4-methyl-3-oxo-hexanoyl-ACP ⇌ NADP + 4-methyl-3-hydroxy-hexanoyl-ACP | cytosol | 1.1.1.100 | CP036346_1_503 | -
6-methyl-3-oxo-octanoyl-ACP:NADP+ oxidoreductase | H+ + NADPH + 6-methyl-3-oxo-octanoyl-ACP ⇌ NADP + 6-methyl-3-hydroxy-octanoyl-ACP | cytosol | 1.1.1.100 | CP036346_1_503 | -
8-methyl-3-oxo-decanoyl-ACP:NADP+ oxidoreductase | H+ + NADPH + 8-methyl-3-oxo-decanoyl-ACP ⇌ NADP + 8-methyl-3-hydroxy-decanoyl-ACP | cytosol | 1.1.1.100 | CP036346_1_503 | -
10-methyl-3-oxo-dodecanoyl-ACP:NADP+ oxidoreductase | H+ + NADPH + 10-methyl-3-oxo-dodecanoyl-ACP ⇌ NADP + 10-methyl-3-hydroxy-dodecanoyl-ACP | cytosol | 1.1.1.100 | CP036346_1_503 | -
12-methyl-3-oxo-tetra-decanoyl-ACP:NADP+ oxidoreductase | H+ + NADPH + 12-methyl-3-oxo-tetra-decanoyl-ACP ⇌ NADP + 12-methyl-3-hydroxy-tetra-decanoyl-ACP | cytosol | 1.1.1.100 | CP036346_1_503 | -
14-methyl-3-oxo-hexa-decanoyl-ACP:NADP+ oxidoreductase | H+ + NADPH + 14-methyl-3-oxo-hexa-decanoyl-ACP ⇌ NADP + 14-methyl-3-hydroxy-hexa-decanoyl-ACP | cytosol | 1.1.1.100 | CP036346_1_503 | -
5-methyl-3-oxo-hexanoyl-ACP:NADP+ oxidoreductase | H+ + NADPH + 5-methyl-3-oxo-hexanoyl-ACP ⇌ NADP + 5-methyl-3-hydroxy-hexanoyl-ACP | cytosol | 1.1.1.100 | CP036346_1_503 | -
7-methyl-3-oxo-octanoyl-ACP:NADP+ oxidoreductase | H+ + NADPH + 7-methyl-3-oxo-octanoyl-ACP ⇌ NADP + 7-methyl-3-hydroxy-octanoyl-ACP | cytosol | 1.1.1.100 | CP036346_1_503 | -
9-methyl-3-oxo-decanoyl-ACP:NADP+ oxidoreductase | H+ + NADPH + 9-methyl-3-oxo-decanoyl-ACP ⇌ NADP + 9-methyl-3-hydroxy-decanoyl-ACP | cytosol | 1.1.1.100 | CP036346_1_503 | -
11-methyl-3-oxo-dodecanoyl-ACP:NADP+ oxidoreductase | H+ + NADPH + 11-methyl-3-oxo-dodecanoyl-ACP ⇌ NADP + 11-methyl-3-hydroxy-dodecanoyl-ACP | cytosol | 1.1.1.100 | CP036346_1_503 | -
13-methyl-3-oxo-tetra-decanoyl-ACP:NADP+ oxidoreductase | H+ + NADPH + 13-methyl-3-oxo-tetra-decanoyl-ACP ⇌ NADP + 13-methyl-3-hydroxy-tetra-decanoyl-ACP | cytosol | 1.1.1.100 | CP036346_1_503 | -
15-methyl-3-oxo-hexa-decanoyl-ACP:NADP+ oxidoreductase | H+ + NADPH + 15-methyl-3-oxo-hexa-decanoyl-ACP ⇌ NADP + 15-methyl-3-hydroxy-hexa-decanoyl-ACP | cytosol | 1.1.1.100 | CP036346_1_503 | -
4-methyl-3-oxo-pentanoyl-ACP:NADP+ oxidoreductase | H+ + NADPH + 4-methyl-3-oxo-pentanoyl-ACP ⇌ NADP + 4-methyl-3-hydroxy-pentanoyl-ACP | cytosol | 1.1.1.100 | CP036346_1_503 | -
6-methyl-3-oxo-heptanoyl-ACP:NADP+ oxidoreductase | H+ + NADPH + 6-methyl-3-oxo-heptanoyl-ACP ⇌ NADP + 6-methyl-3-hydroxy-heptanoyl-ACP | cytosol | 1.1.1.100 | CP036346_1_503 | -
8-methyl-3-oxo-nonanoyl-ACP:NADP+ oxidoreductase | H+ + NADPH + 8-methyl-3-oxo-nonanoyl-ACP ⇌ NADP + 8-methyl-3-hydroxy-nonanoyl-ACP | cytosol | 1.1.1.100 | CP036346_1_503 | -
10-methyl-3-oxo-undecanoyl-ACP:NADP+ oxidoreductase | H+ + NADPH + 10-methyl-3-oxo-undecanoyl-ACP ⇌ NADP + 10-methyl-3-hydroxy-undecanoyl-ACP | cytosol | 1.1.1.100 | CP036346_1_503 | -
12-methyl-3-oxo-tridecanoyl-ACP:NADP+ oxidoreductase | H+ + NADPH + 12-methyl-3-oxo-tridecanoyl-ACP ⇌ NADP + 12-methyl-3-hydroxy-tridecanoyl-ACP | cytosol | 1.1.1.100 | CP036346_1_503 | -
14-methyl-3-oxo-pentadecanoyl-ACP:NADP+ oxidoreductase | H+ + NADPH + 14-methyl-3-oxo-pentadecanoyl-ACP ⇌ NADP + 14-methyl-3-hydroxy-pentadecanoyl-ACP | cytosol | 1.1.1.100 | CP036346_1_503 | -
3-Hydroxyoctodecanoyl-ACP:NADP+ oxidoreductase | H+ + NADPH + 3-Oxooctodecanoyl-ACP ⇌ NADP + 3-Hydroxyoctodecanoyl-ACP | cytosol | 1.1.1.100 | CP036346_1_503 | -
Acyl-[acyl-carrier protein]:NADP+ oxidoreductase (A-specific) | H+ + NADPH + trans-2,3-Dehydroacyl-[acyl-carrier protein] → NADP + Acyl-[acyl-carrier protein] | cytosol | 1.3.1.10, 1.3.1.104, 1.3.1.39 | CP036346_1_500 | -
(3R)-3-Hydroxypalmitoyl-[acyl-carrier protein] hydro-lyase | R-3-hydroxypalmitoyl-acyl-carrierprotein- ⇌ H2O + 2-Hexadecenoyl-[acyl-carrier protein] | cytosol | 4.2.1.59 | - | -
3-oxoacyl-[acyl-carrier-protein] synthase (n-C12:1) | H+ + Malonyl-acyl-carrierprotein- + cis-dec-3-enoyl-[acyl-carrier protein] → CO2 + ACP + 3-oxo-cis-dodec-5-enoyl-[acyl-carrier protein] | cytosol | 2.3.1.179, 2.3.1.41 | CP036346_1_504 | -
3-oxoacyl-[acyl-carrier-protein] reductase (n-C12:1) | H+ + NADPH + 3-oxo-cis-dodec-5-enoyl-[acyl-carrier protein] ⇌ NADP + (R)-3-hydroxy-cis-dodec-5-enoyl-[acyl-carrier protein] | cytosol | 1.1.1.100 | CP036346_1_503 | -
3-hydroxyacyl-[acyl-carrier-protein] dehydratase (n-C12:1) | (R)-3-hydroxy-cis-dodec-5-enoyl-[acyl-carrier protein] → H2O + trans-3-cis-5-dodecenoyl-[acyl-carrier protein] | cytosol | 4.2.1.59 | - | -
enoyl-[acyl-carrier-protein] reductase (NADPH) (n-C12:1) | H+ + NADPH + trans-3-cis-5-dodecenoyl-[acyl-carrier protein] ⇌ NADP + cis-dodec-5-enoyl-[acyl-carrier protein] | cytosol | 1.3.1.10, 1.3.1.104, 1.3.1.39 | CP036346_1_500 | -
3-oxoacyl-[acyl-carrier-protein] synthase (n-C14:1) | H+ + Malonyl-acyl-carrierprotein- + cis-dodec-5-enoyl-[acyl-carrier protein] → CO2 + ACP + 3-oxo-cis-myristol-7-eoyl-[acyl-carrier protein] | cytosol | 2.3.1.179, 2.3.1.41 | CP036346_1_504 | -
3-oxoacyl-[acyl-carrier-protein] reductase (n-C14:1) | H+ + NADPH + 3-oxo-cis-myristol-7-eoyl-[acyl-carrier protein] ⇌ NADP + (R)-3-hydroxy-cis-myristol-7-eoyl-[acyl-carrier protein] | cytosol | 1.1.1.100 | CP036346_1_503 | -
3-hydroxyacyl-[acyl-carrier-protein] dehydratase (n-C14:1) | (R)-3-hydroxy-cis-myristol-7-eoyl-[acyl-carrier protein] → H2O + trans-3-cis-7-myristoleoyl-[acyl-carrier protein] | cytosol | 4.2.1.59 | - | -
enoyl-[acyl-carrier-protein] reductase (NADPH) (n-C14:1) | H+ + NADPH + trans-3-cis-7-myristoleoyl-[acyl-carrier protein] ⇌ NADP + Tetradecenoyl-ACP | cytosol | 1.3.1.10, 1.3.1.104, 1.3.1.39 | CP036346_1_500 | -
3-oxoacyl-[acyl-carrier-protein] synthase (n-C16:1) | H+ + Malonyl-acyl-carrierprotein- + Tetradecenoyl-ACP → CO2 + ACP + 3-oxo-cis-palm-9-eoyl-[acyl-carrier protein] | cytosol | 2.3.1.179, 2.3.1.41 | CP036346_1_504 | -
3-oxoacyl-[acyl-carrier-protein] reductase (n-C16:1) | H+ + NADPH + 3-oxo-cis-palm-9-eoyl-[acyl-carrier protein] ⇌ NADP + (R)-3-hydroxy-cis-palm-9-eoyl-[acyl-carrier protein] | cytosol | 1.1.1.100 | CP036346_1_503 | -
3-hydroxyacyl-[acyl-carrier-protein] dehydratase (n-C16:1) | (R)-3-hydroxy-cis-palm-9-eoyl-[acyl-carrier protein] → H2O + trans-3-cis-9-palmitoleoyl-[acyl-carrier protein] | cytosol | 4.2.1.59 | - | -
enoyl-[acyl-carrier-protein] reductase (NADPH) (n-C16:1) | H+ + NADPH + trans-3-cis-9-palmitoleoyl-[acyl-carrier protein] ⇌ NADP + Hexadecenoyl-ACP | cytosol | 1.3.1.10, 1.3.1.104, 1.3.1.39 | CP036346_1_500 | -
3-oxoacyl-[acyl-carrier-protein] synthase (n-C18:1) | H+ + Malonyl-acyl-carrierprotein- + Hexadecenoyl-ACP → CO2 + ACP + 3-oxo-cis-vacc-11-enoyl-[acyl-carrier protein] | cytosol | 2.3.1.179, 2.3.1.41 | CP036346_1_504 | -
3-oxoacyl-[acyl-carrier-protein] reductase (n-C18:1) | H+ + NADPH + 3-oxo-cis-vacc-11-enoyl-[acyl-carrier protein] ⇌ NADP + (R)-3-hydroxy-cis-vacc-11-enoyl-[acyl-carrier protein] | cytosol | 1.1.1.100 | CP036346_1_503 | -
3-hydroxyacyl-[acyl-carrier-protein] dehydratase (n-C18:1) | (R)-3-hydroxy-cis-vacc-11-enoyl-[acyl-carrier protein] → H2O + trans-3-cis-11-vacceoyl-[acyl-carrier protein] | cytosol | 4.2.1.59 | - | -
enoyl-[acyl-carrier-protein] reductase (NADPH) (n-C18:1) | H+ + NADPH + trans-3-cis-11-vacceoyl-[acyl-carrier protein] ⇌ NADP + Octadecenoyl-ACP | cytosol | 1.3.1.10, 1.3.1.104, 1.3.1.39 | CP036346_1_500 | -
b-ketoacyl synthetase (Iso-C14:0) | 12 H+ + 8 NADPH + 4 Malonyl-acyl-carrierprotein- + Iso-C6:0 ACP → 4 H2O + 4 CO2 + 8 NADP + 4 ACP + Iso-C14:0 ACP | cytosol | 2.3.1.179, 2.3.1.41 | CP036346_1_504 | -
b-ketoacyl synthetase (Iso-C15:0) | 12 H+ + 8 NADPH + 4 Malonyl-acyl-carrierprotein- + Iso-C7:0 ACP → 4 H2O + 4 CO2 + 8 NADP + 4 ACP + iso-C15:0 ACP | cytosol | 2.3.1.179, 2.3.1.41 | CP036346_1_504 | -
b-ketoacyl synthetase (C15:0) | 15 H+ + 10 NADPH + 5 Malonyl-acyl-carrierprotein- + Fatty Acid (n-C5:0 ACP) → 5 H2O + 5 CO2 + 10 NADP + 5 ACP + pentadecanoyl-ACP (n-C15:0ACP) | cytosol | 2.3.1.179, 2.3.1.41 | CP036346_1_504 | -
b-ketoacyl synthetase (Iso-C16:0) | 15 H+ + 10 NADPH + 5 Malonyl-acyl-carrierprotein- + Iso-C6:0 ACP → 5 H2O + 5 CO2 + 10 NADP + 5 ACP + Iso-C16:0 ACP | cytosol | 2.3.1.179, 2.3.1.41 | CP036346_1_504 | -
b-ketoacyl synthetase (C17:0) | 18 H+ + 12 NADPH + 6 Malonyl-acyl-carrierprotein- + Fatty Acid (n-C5:0 ACP) → 6 H2O + 6 CO2 + 12 NADP + 6 ACP + heptadecanoyl-ACP (n-C17:0ACP) | cytosol | 2.3.1.179, 2.3.1.41 | CP036346_1_504 | -

Genes: CP036346_1_503, CP036346_1_499, CP036346_1_504, CP036346_1_500, CP036346_1_1387, CP036346_1_1587

Subsystem: PWY-8279